A KEGG organism pathway
Organism: Paenibacillus sp. FSL R7-0273 (Prokaryotes > Bacteria > Bacilli > Paenibacillus) (part 2 of 2)
Genes are placed on KEGG's reference pathway by orthology. The organism may not use every step.

Reaction sequence 13
4) (S)-Dihydroorotate => Orotate. (S)-Dihydroorotate + Quinone <=> Orotate + Hydroquinone (R01868, EC 1.3.5.2). Catalysed by dihydroorotate dehydrogenase: R70723_11565. Alternatively: (S)-Dihydroorotate + NAD+ <=> Orotate + H+ + NADH (R01869, EC 1.3.1.14). Catalysed by dihydroorotate dehydrogenase electron transfer subunit: R70723_17935; dihydroorotate dehydrogenase (NAD+) catalytic subunit: R70723_17930.
5) Orotate + 5-Phospho-alpha-D-ribose 1-diphosphate => Orotidine 5'-phosphate. Orotidine 5'-phosphate + Diphosphate <=> Orotate + 5-Phospho-alpha-D-ribose 1-diphosphate (R01870, EC 2.4.2.10). Catalysed by orotate phosphoribosyltransferase: R70723_24410.
6) Orotidine 5'-phosphate => UMP. Orotidine 5'-phosphate <=> UMP + CO2 (R00965, EC 4.1.1.23). Catalysed by orotidine-5'-phosphate decarboxylase: R70723_24415.

Reaction sequence 14 (genes listed for only part of it)
1) Sulfur-carrier protein => Adenylyl-[sulfur-carrier protein]. Reaction R07459. No gene is listed for this step.
2) Adenylyl-[sulfur-carrier protein] => Thiocarboxy-[sulfur-carrier protein]. [Enzyme]-S-sulfanylcysteine + Adenylyl-[sulfur-carrier protein] + Reduced acceptor <=> AMP + Thiocarboxy-[sulfur-carrier protein] + [Enzyme]-cysteine + Acceptor (R07461, EC 2.8.1.4). Catalysed by tRNA uracil 4-sulfurtransferase: R70723_24735.
3) New starting compound: L-Tyrosine => Iminoglycine. L-Tyrosine + S-Adenosyl-L-methionine + Reduced acceptor <=> Iminoglycine + 4-Cresol + 5'-Deoxyadenosine + L-Methionine + Acceptor (R10246, EC 4.1.99.19). Catalysed by 2-iminoacetate synthase: R70723_10635, R70723_15805.
4) 1-Deoxy-D-xylulose 5-phosphate + Iminoglycine + Thiocarboxy-[sulfur-carrier protein] => 2-[(2R,5Z)-2-Carboxy-4-methylthiazol-5(2H)-ylidene]ethyl phosphate. 1-Deoxy-D-xylulose 5-phosphate + Iminoglycine + Thiocarboxy-[sulfur-carrier protein] <=> 2-[(2R,5Z)-2-Carboxy-4-methylthiazol-5(2H)-ylidene]ethyl phosphate + Sulfur-carrier protein + 2 H2O (R10247, EC 2.8.1.10). Catalysed by thiazole synthase: R70723_10630.
5) 2-[(2R,5Z)-2-Carboxy-4-methylthiazol-5(2H)-ylidene]ethyl phosphate <=> 2-(2-Carboxy-4-methylthiazol-5-yl)ethyl phosphate (R09977, EC 5.3.99.10). Catalysed by thiazole tautomerase (transcriptional regulator TenI): R70723_10620.
6) New starting compound: Aminoimidazole ribotide => 4-Amino-2-methyl-5-(phosphooxymethyl)pyrimidine. Reaction R03472. No gene is listed for this step.
7) 4-Amino-2-methyl-5-(phosphooxymethyl)pyrimidine => 4-Amino-5-hydroxymethyl-2-methylpyrimidine diphosphate. ATP + 4-Amino-2-methyl-5-(phosphooxymethyl)pyrimidine <=> ADP + 4-Amino-5-hydroxymethyl-2-methylpyrimidine diphosphate (R04509, EC 2.7.4.7). Catalysed by hydroxymethylpyrimidine/phosphomethylpyrimidine kinase: R70723_14045.
8) 4-Amino-5-hydroxymethyl-2-methylpyrimidine diphosphate + 2-(2-Carboxy-4-methylthiazol-5-yl)ethyl phosphate => Thiamin monophosphate. 4-Amino-5-hydroxymethyl-2-methylpyrimidine diphosphate + 2-(2-Carboxy-4-methylthiazol-5-yl)ethyl phosphate <=> Thiamin monophosphate + Diphosphate + CO2 (R10712, EC 2.5.1.3). Catalysed by thiamine-phosphate pyrophosphorylase: thiE (R70723_14040).
9) Thiamin monophosphate => Thiamin diphosphate. Reaction R00617. No gene is listed for this step.

Reaction sequence 15 (genes listed for only part of it)
1) Malonyl-[acyl-carrier protein] => Malonyl-[acp] methyl ester. Reaction R09543. No gene is listed for this step.
2) Malonyl-[acp] methyl ester => 3-Ketoglutaryl-[acp] methyl ester. Malonyl-[acp] methyl ester + Malonyl-[acyl-carrier protein] <=> 3-Ketoglutaryl-[acp] methyl ester + CO2 + Acyl-carrier protein (R10115, EC 2.3.1.179). Catalysed by 3-oxoacyl-[acyl-carrier-protein] synthase II: R70723_14155, R70723_14815, R70723_17105, R70723_18635, R70723_25545.
3) 3-Ketoglutaryl-[acp] methyl ester => 3-Hydroxyglutaryl-[acp] methyl ester. 3-Ketoglutaryl-[acp] methyl ester + NADPH + H+ <=> 3-Hydroxyglutaryl-[acp] methyl ester + NADP+ (R10116, EC 1.1.1.100). Catalysed by 3-oxoacyl-[acyl-carrier protein] reductase: R70723_13095, R70723_14805, R70723_19265, R70723_25705, R70723_31530.
4) 3-Hydroxyglutaryl-[acp] methyl ester => Enoylglutaryl-[acp] methyl ester. 3-Hydroxyglutaryl-[acp] methyl ester <=> Enoylglutaryl-[acp] methyl ester + H2O (R10117, EC 4.2.1.59). Catalysed by 3-hydroxyacyl-[acyl-carrier-protein] dehydratase: R70723_30510.
5) Enoylglutaryl-[acp] methyl ester => Glutaryl-[acp] methyl ester. Reaction R10118. No gene is listed for this step.
6) Glutaryl-[acp] methyl ester => 3-Ketopimeloyl-[acp] methyl ester. Glutaryl-[acp] methyl ester + Malonyl-[acyl-carrier protein] <=> 3-Ketopimeloyl-[acp] methyl ester + CO2 + Acyl-carrier protein (R10119, EC 2.3.1.179). Catalysed by 3-oxoacyl-[acyl-carrier-protein] synthase II: R70723_14155, R70723_14815, R70723_17105, R70723_18635, R70723_25545.
7) 3-Ketopimeloyl-[acp] methyl ester => 3-Hydroxypimeloyl-[acp] methyl ester. 3-Ketopimeloyl-[acp] methyl ester + NADPH + H+ <=> 3-Hydroxypimeloyl-[acp] methyl ester + NADP+ (R10120, EC 1.1.1.100). Catalysed by 3-oxoacyl-[acyl-carrier protein] reductase: R70723_13095, R70723_14805, R70723_19265, R70723_25705, R70723_31530.
8) 3-Hydroxypimeloyl-[acp] methyl ester => Enoylpimeloyl-[acp] methyl ester. 3-Hydroxypimeloyl-[acp] methyl ester <=> Enoylpimeloyl-[acp] methyl ester + H2O (R10121, EC 4.2.1.59). Catalysed by 3-hydroxyacyl-[acyl-carrier-protein] dehydratase: R70723_30510.
9) Enoylpimeloyl-[acp] methyl ester => Pimeloyl-[acyl-carrier protein] methyl ester. Reaction R10122. No gene is listed for this step.
10) Pimeloyl-[acyl-carrier protein] methyl ester => Pimeloyl-[acyl-carrier protein]. Reaction R09725. No gene is listed for this step.

Reaction sequence 16 (genes listed for only part of it)
1) Uroporphyrinogen III => Precorrin 2. Reaction R03194 (R70723_15500, R70723_26050), as in step 1 of reaction sequence 12.
2) Precorrin 2 => Precorrin 3A. S-Adenosyl-L-methionine + Precorrin 2 <=> S-Adenosyl-L-homocysteine + Precorrin 3A + H+ (R03948, EC 2.1.1.130). Catalysed by precorrin-2/cobalt-factor-2 C20-methyltransferase: R70723_09450.
3) Precorrin 3A => Precorrin 3B. Reaction R05217. No gene is listed for this step.
4) Precorrin 3B => Precorrin 4. Reaction R05180. No gene is listed for this step.
5) Precorrin 4 => Precorrin 5. S-Adenosyl-L-methionine + Precorrin 4 <=> S-Adenosyl-L-homocysteine + Precorrin 5 (R05181, EC 2.1.1.133). Catalysed by precorrin-4/cobalt-precorrin-4 C11-methyltransferase: R70723_09455.
6) Precorrin 5 => Precorrin 6X. Reaction R05219. No gene is listed for this step.
7) Precorrin 6X => Precorrin 6Y. Reaction R05150. No gene is listed for this step.
8) Precorrin 6Y => Precorrin 8X. 2 S-Adenosyl-L-methionine + Precorrin 6Y <=> 2 S-Adenosyl-L-homocysteine + Precorrin 8X + CO2 (R05149, EC 2.1.1.132). Catalysed by precorrin-6B C5,15-methyltransferase / cobalt-precorrin-6B C5,C15-methyltransferase: R70723_09445.
9) Precorrin 8X <=> Hydrogenobyrinate (R05177, EC 5.4.99.61). Catalysed by precorrin-8X/cobalt-precorrin-8 methylmutase: R70723_09435.
10) Hydrogenobyrinate => Hydrogenobyrinate a,c diamide. Hydrogenobyrinate + 2 L-Glutamine + 2 ATP + 2 H2O <=> Hydrogenobyrinate a,c diamide + 2 Orthophosphate + 2 L-Glutamate + 2 ADP (R05224, EC 6.3.5.9). Catalysed by cobyrinic acid a,c-diamide synthase: R70723_09465.
11) Hydrogenobyrinate a,c diamide => Cob(II)yrinate a,c diamide. Reaction R05227. No gene is listed for this step.

Reaction sequence 17 (genes listed for only part of it)
1) Chorismate => 3-[(1-Carboxyvinyl)oxy]benzoate. Chorismate <=> 3-[(1-Carboxyvinyl)oxy]benzoate + H2O (R10666, EC 4.2.1.151). Catalysed by chorismate dehydratase: R70723_21365.
2) 3-[(1-Carboxyvinyl)oxy]benzoate => 6-Amino-6-deoxyfutalosine. S-Adenosyl-L-methionine + 3-[(1-Carboxyvinyl)oxy]benzoate + H2O <=> 6-Amino-6-deoxyfutalosine + L-Methionine + HCO3- (R10667, EC 2.5.1.120). Catalysed by aminodeoxyfutalosine synthase: R70723_27240.
3) 6-Amino-6-deoxyfutalosine => Futalosine. Reaction R10695. No gene is listed for this step.
4) Futalosine => Dehypoxanthine futalosine. Futalosine + H2O <=> Dehypoxanthine futalosine + Hypoxanthine (R08587, EC 3.2.2.26). Catalysed by futalosine hydrolase: R70723_31260.
5) Dehypoxanthine futalosine => Cyclic dehypoxanthine futalosine. Dehypoxanthine futalosine + S-Adenosyl-L-methionine <=> Cyclic dehypoxanthine futalosine + 5'-Deoxyadenosine + L-Methionine (R08588, EC 1.21.98.1). Catalysed by cyclic dehypoxanthinyl futalosine synthase: R70723_09505.
6) Cyclic dehypoxanthine futalosine => 1,4-Dihydroxy-6-naphthoate. Cyclic dehypoxanthine futalosine <=> 1,4-Dihydroxy-6-naphthoate + Glycerone (R08589, EC 4.1.99.29). Catalysed by 5,8-dihydroxy-2-naphthoate synthase: R70723_31265.

Further reactions
- 1,4-Dihydroxy-2-naphthoate + all-trans-Polyprenyl diphosphate => Demethylmenaquinol. all-trans-Polyprenyl diphosphate + 1,4-Dihydroxy-2-naphthoate <=> Demethylmenaquinol + Diphosphate + CO2 (R10757, EC 2.5.1.74). Catalysed by 1,4-dihydroxy-2-naphthoate polyprenyltransferase: R70723_31065.
- Demethylmenaquinol => Menaquinol. Demethylmenaquinol + S-Adenosyl-L-methionine <=> Menaquinol + S-Adenosyl-L-homocysteine (R09736, EC 2.1.1.163). Catalysed by demethylmenaquinone methyltransferase / 2-methoxy-6-polyprenyl-1,4-benzoquinol methylase: R70723_21380.
- 4-Hydroxybenzoate + all-trans-Polyprenyl diphosphate => 4-Hydroxy-3-polyprenylbenzoate. all-trans-Polyprenyl diphosphate + 4-Hydroxybenzoate <=> 4-Hydroxy-3-polyprenylbenzoate + Diphosphate (R05000, EC 2.5.1.39). Catalysed by 4-hydroxybenzoate polyprenyltransferase: R70723_02235, R70723_21375.
- 4-Hydroxy-3-polyprenylbenzoate => 2-Polyprenylphenol. 2-Polyprenylphenol + CO2 <=> 4-Hydroxy-3-polyprenylbenzoate (R04985, EC 4.1.1.98). Catalysed by 4-hydroxy-3-polyprenylbenzoate decarboxylase: R70723_10945; flavin prenyltransferase: R70723_21370, R70723_28140.
- 2-Methoxy-6-all-trans-polyprenyl-1,4-benzoquinol => 5-Methoxy-2-methyl-3-(all-trans-polyprenyl)benzene-1,4-diol. S-Adenosyl-L-methionine + 2-Methoxy-6-all-trans-polyprenyl-1,4-benzoquinol <=> S-Adenosyl-L-homocysteine + 5-Methoxy-2-methyl-3-(all-trans-polyprenyl)benzene-1,4-diol (R09737, EC 2.1.1.201). Catalysed by demethylmenaquinone methyltransferase / 2-methoxy-6-polyprenyl-1,4-benzoquinol methylase: R70723_21380.
- D-Fructose 6-phosphate => D-Mannose 6-phosphate. D-Mannose 6-phosphate <=> D-Fructose 6-phosphate (R00772, EC 5.3.1.8). Catalysed by mannose-6-phosphate isomerase: R70723_06335.
- 7,8-Dihydroneopterin => 6-(Hydroxymethyl)-7,8-dihydropterin. 7,8-Dihydroneopterin <=> Glycolaldehyde + 6-(Hydroxymethyl)-7,8-dihydropterin (R03504, EC 4.1.2.25). Catalysed by 7,8-dihydroneopterin aldolase/epimerase/oxygenase: R70723_00355.
- 6-(Hydroxymethyl)-7,8-dihydropterin => Dihydropteroate. 6-(Hydroxymethyl)-7,8-dihydropterin + 4-Aminobenzoate <=> Dihydropteroate + H2O (R03066, EC 2.5.1.15). Catalysed by dihydropteroate synthase: R70723_00350.
- 6-Hydroxymethyl-7,8-dihydropterin diphosphate => Dihydropteroate. 6-Hydroxymethyl-7,8-dihydropterin diphosphate + 4-Aminobenzoate <=> Diphosphate + Dihydropteroate (R03067, EC 2.5.1.15). Catalysed by dihydropteroate synthase: R70723_00350.
- Dihydropteroate => Dihydrofolate. ATP + Dihydropteroate + L-Glutamate <=> ADP + Orthophosphate + Dihydrofolate (R02237, EC 6.3.2.12, 6.3.2.17). Catalysed by dihydrofolate synthase / folylpolyglutamate synthase: R70723_26000.
- D-Glucose 1-phosphate => UDP-glucose. UTP + D-Glucose 1-phosphate <=> Diphosphate + UDP-glucose (R00289, EC 2.7.7.9). Catalysed by UTP--glucose-1-phosphate uridylyltransferase: R70723_04605, R70723_29970.
- UDP-glucose => UDP-glucuronate. UDP-glucose + H2O + 2 NAD+ <=> UDP-glucuronate + 2 NADH + 2 H+ (R00286, EC 1.1.1.22). Catalysed by UDPglucose 6-dehydrogenase: R70723_04660, R70723_26150, R70723_30315.
- beta-D-Glucuronoside => D-Glucuronate. H2O + beta-D-Glucuronoside <=> D-Glucuronate + Alcohol (R01478, EC 3.2.1.31). Catalysed by beta-glucuronidase: R70723_06095, R70723_09680, R70723_23965.
- 2-Oxo-3-hydroxy-4-phosphobutanoate <=> O-Phospho-4-hydroxy-L-threonine. O-Phospho-4-hydroxy-L-threonine + 2-Oxoglutarate <=> 2-Oxo-3-hydroxy-4-phosphobutanoate + L-Glutamate (R05085, EC 2.6.1.52). Catalysed by phosphoserine aminotransferase: R70723_09605.
- Thiamin monophosphate => Thiamine. Thiamin monophosphate + H2O <=> Thiamine + Orthophosphate (R02135, EC 3.1.3.1). Catalysed by alkaline phosphatase: R70723_14565, R70723_29855.
- Thiamine => Thiamin diphosphate. ATP + Thiamine <=> AMP + Thiamin diphosphate (R00619, EC 2.7.6.2). Catalysed by thiamine pyrophosphokinase: R70723_18130.
- Dethiobiotin => Biotin. Dethiobiotin + Sulfur donor + 2 S-Adenosyl-L-methionine + 2 e- + 2 H+ <=> Biotin + 2 L-Methionine + 2 5'-Deoxyadenosine (R01078, EC 2.8.1.6). Catalysed by biotin synthase: R70723_15770.
- (2R)-O-Phospho-3-sulfolactate => (2R)-3-Sulfolactate. (2R)-O-Phospho-3-sulfolactate + H2O <=> (2R)-3-Sulfolactate + Orthophosphate (R05789, EC 3.1.3.71). Catalysed by 2-phosphosulfolactate phosphatase: R70723_24295.
- 3-Aminopropanal => beta-Alanine. 3-Aminopropanal + NAD+ + H2O <=> beta-Alanine + NADH + H+ (R00904, EC 1.2.1.3). Catalysed by aldehyde dehydrogenase (NAD+): R70723_31345.
- Dihydrolipoylprotein => Enzyme N6-(dihydrolipoyl)lysine. Dihydrolipoylprotein + Lipoyl-carrier protein E2 <=> Glycine cleavage system H + Enzyme N6-(dihydrolipoyl)lysine (R12432, EC 2.3.1.204). Catalysed by lipoyl-[GcvH]:protein N-lipoyltransferase: R70723_02465.
- D-Ribose 5-phosphate + D-Glyceraldehyde 3-phosphate + L-Glutamine => Pyridoxal phosphate. D-Ribose 5-phosphate + D-Glyceraldehyde 3-phosphate + L-Glutamine <=> Pyridoxal phosphate + L-Glutamate + 3 H2O + Orthophosphate (R10089, EC 4.3.3.6). Catalysed by pyridoxal 5'-phosphate synthase pdxS subunit: R70723_00410; pyridoxal 5'-phosphate synthase pdxT subunit: R70723_00415.
- 7,8-Dihydroneopterin 3'-triphosphate => 7,8-Dihydroneopterin. 7,8-Dihydroneopterin 3'-triphosphate + 3 H2O <=> 7,8-Dihydroneopterin + 3 Orthophosphate (R04620, EC 3.1.3.1). Catalysed by alkaline phosphatase: R70723_14565, R70723_29855.
- 4-Amino-4-deoxychorismate => 4-Aminobenzoate. 4-Amino-4-deoxychorismate <=> 4-Aminobenzoate + Pyruvate (R05553, EC 4.1.3.38). Catalysed by 4-amino-4-deoxychorismate lyase: R70723_00345.
- Phylloquinone => Phylloquinol. Phylloquinone + NADH + H+ <=> Phylloquinol + NAD+ (R03816, EC 1.6.5.2). Catalysed by NAD(P)H dehydrogenase (quinone): R70723_23145, R70723_31770; NAD(P)H dehydrogenase (quinone): R70723_15210, R70723_23755, R70723_31760.
- Heme => Heme O. Heme + H2O + trans,trans-Farnesyl diphosphate <=> Heme O + Diphosphate (R07411, EC 2.5.1.141). Catalysed by heme o synthase: R70723_27345.
- Heme O => Heme A. Heme O + H2O + 2 Acceptor <=> Heme A + 2 Reduced acceptor (R07412, EC 1.17.99.9). Catalysed by heme a synthase: R70723_27285.
- GTP => 7,8-Dihydroneopterin 3'-triphosphate. GTP + H2O <=> 7,8-Dihydroneopterin 3'-triphosphate + Formate (R00424, EC 3.5.4.16). Catalysed by GTP cyclohydrolase IA: R70723_02735.
- 7,8-Dihydroneopterin 3'-triphosphate => 6-Pyruvoyltetrahydropterin. 7,8-Dihydroneopterin 3'-triphosphate <=> 6-Pyruvoyltetrahydropterin + Triphosphate (R04286, EC 4.2.3.12). Catalysed by 6-pyruvoyltetrahydropterin/6-carboxytetrahydropterin synthase: R70723_17655.
- 4-Methyl-5-(2-phosphooxyethyl)thiazole + 4-Amino-5-hydroxymethyl-2-methylpyrimidine diphosphate => Thiamin monophosphate. 4-Amino-5-hydroxymethyl-2-methylpyrimidine diphosphate + 4-Methyl-5-(2-phosphooxyethyl)thiazole <=> Diphosphate + Thiamin monophosphate (R03223, EC 2.5.1.3). Catalysed by thiamine-phosphate pyrophosphorylase: thiE.
- Menaquinone => Menaquinol. Menaquinone + H+ + NADH <=> Menaquinol + NAD+ (R02964, EC 1.6.5.2). Catalysed by NAD(P)H dehydrogenase (quinone): R70723_23145, R70723_31770; NAD(P)H dehydrogenase (quinone): R70723_15210, R70723_23755, R70723_31760.
- NAD+ => NADP+. ATP + NAD+ <=> ADP + NADP+ (R00104, EC 2.7.1.23). Catalysed by NAD+ kinase: ppnK (R70723_27410).
- Tetrahydrofolate <=> THF-L-glutamate. ATP + Tetrahydrofolate + L-Glutamate <=> ADP + Orthophosphate + THF-L-glutamate (R00942, EC 6.3.2.17). Catalysed by dihydrofolate synthase / folylpolyglutamate synthase: R70723_26000.
- 4-Amino-5-hydroxymethyl-2-methylpyrimidine => 4-Amino-2-methyl-5-(phosphooxymethyl)pyrimidine. ATP + 4-Amino-5-hydroxymethyl-2-methylpyrimidine <=> ADP + 4-Amino-2-methyl-5-(phosphooxymethyl)pyrimidine (R03471, EC 2.7.1.49). Catalysed by hydroxymethylpyrimidine/phosphomethylpyrimidine kinase: R70723_14045.
- 5-(2-Hydroxyethyl)-4-methylthiazole => 4-Methyl-5-(2-phosphooxyethyl)thiazole. ATP + 5-(2-Hydroxyethyl)-4-methylthiazole <=> ADP + 4-Methyl-5-(2-phosphooxyethyl)thiazole (R04448, EC 2.7.1.50). Catalysed by hydroxyethylthiazole kinase: R70723_14050.
- Enzyme N6-(dihydrolipoyl)lysine <=> Enzyme N6-(lipoyl)lysine. Enzyme N6-(dihydrolipoyl)lysine + NAD+ <=> Enzyme N6-(lipoyl)lysine + NADH + H+ (R07618, EC 1.8.1.4). Catalysed by dihydrolipoyl dehydrogenase: R70723_18100, R70723_22090.
- Pyridoxal <=> Pyridoxal phosphate. ATP + Pyridoxal <=> ADP + Pyridoxal phosphate (R00174, EC 2.7.1.35). Catalysed by pyridoxine kinase: R70723_12720.
- L-Methionine => S-Adenosyl-L-methionine. Orthophosphate + Diphosphate + S-Adenosyl-L-methionine <=> ATP + L-Methionine + H2O (R00177, EC 2.5.1.6). Catalysed by S-adenosylmethionine synthetase: R70723_30455.
- Nicotinate => Nicotinate D-ribonucleotide. Nicotinate D-ribonucleotide + Diphosphate + ADP + Orthophosphate <=> Nicotinate + 5-Phospho-alpha-D-ribose 1-diphosphate + ATP + H2O + H+ (R01724, EC 6.3.4.21). Catalysed by nicotinate phosphoribosyltransferase: R70723_18600.
- Cob(I)alamin => Cobamide coenzyme. ATP + Cob(I)alamin <=> Triphosphate + Cobamide coenzyme (R01492, EC 2.5.1.17). Catalysed by cob(I)alamin adenosyltransferase: R70723_09365.
- Pyridoxine <=> Pyridoxine phosphate. ATP + Pyridoxine <=> ADP + Pyridoxine phosphate (R01909, EC 2.7.1.35). Catalysed by pyridoxine kinase: R70723_12720.
- L-Cysteine => [Enzyme]-S-sulfanylcysteine. [Enzyme]-cysteine + L-Cysteine <=> [Enzyme]-S-sulfanylcysteine + L-Alanine (R07460, EC 2.8.1.7). Catalysed by cysteine desulfurase: R70723_24740, R70723_25280.
- Octanoic acid => [Lipoyl-carrier protein E2]-N6-octanoyl-L-lysine. ATP + Octanoic acid + Lipoyl-carrier protein E2 <=> [Lipoyl-carrier protein E2]-N6-octanoyl-L-lysine + AMP + Diphosphate (R12429, EC 6.3.1.20). Catalysed by lipoate---protein ligase: R70723_06055.
- THF-polyglutamate <=> THF-polyglutamate. ATP + THF-polyglutamate(n) + L-Glutamate <=> ADP + Orthophosphate + THF-polyglutamate(n+1) (R04241, EC 6.3.2.17). Catalysed by dihydrofolate synthase / folylpolyglutamate synthase: R70723_26000.

Other genes on the map
- R70723_00360: 2-amino-4-hydroxy-6-hydroxymethyldihydropteridine pyrophosphokinase [K00950; EC 2.7.6.3]

The pathway described above: Biosynthesis of cofactors - Paenibacillus sp. FSL R7-0273
KEGG pathway paea01240

Modules complete in this genome
- Riboflavin biosynthesis, plants and bacteria, GTP => riboflavin/FMN/FAD (M00125)
- Adenine ribonucleotide biosynthesis, IMP => ADP,ATP (M00049)
- Pyrimidine ribonucleotide biosynthesis, UMP => UDP/UTP,CDP/CTP (M00052)
- C1-unit interconversion, prokaryotes (M00140)
- NAD biosynthesis, aspartate => quinolinate => NAD (M00115)
- Pantothenate biosynthesis, valine/L-aspartate => pantothenate (M00119)
- Coenzyme A biosynthesis, pantothenate => CoA (M00120)
- Cobalamin biosynthesis, cobyrinate a,c-diamide => cobalamin (M00122)
- Molybdenum cofactor biosynthesis, GTP => molybdenum cofactor (M00880)
- Heme biosynthesis, bacteria, glutamyl-tRNA => coproporphyrin III => heme (M00926)
- Pyridoxal phosphate biosynthesis, R5P + glyceraldehyde-3P + glutamine => pyridoxal-P (M00916)
